A KEGG organism pathway
Organism: Halomicrobium mukohataei JP60 (Prokaryotes > Archaea > Methanobacteriota > Halomicrobium)
Projected from a reference pathway through KEGG orthologs, so not all of it need apply to this organism.

Genes:
* cysE (E5139_13505): serine O-acetyltransferase [K00640; EC 2.3.1.30]
* E5139_10415: sugar transferase [K13656; EC 2.7.8.31]

The pathway described above: Exopolysaccharide biosynthesis - Halomicrobium mukohataei JP60
KEGG pathway halz00543
Class: Metabolism > Glycan biosynthesis and metabolism
